Cardiolipin Biosynthesis CL(a-13:0/17:0/24:0/i-24:0) (SMP0664814)

Organism: Rattus norvegicus
Category: Metabolite Pathway / Metabolic
Propagated by homology from SMP0224304

Description
Cardiolipin (CL) is an important component of the inner mitochondrial membrane where it constitutes about 20% of the total lipid composition. It is essential for the optimal function of numerous enzymes that are involved in mitochondrial energy metabolism (Wikipedia). Cardiolipin biosynthesis occurs mainly in the mitochondria, but there also exists an alternative synthesis route for CDP-diacylglycerol that takes place in the endoplasmic reticulum. This second route may supplement this pathway. All membrane-localized enzymes are coloured dark green in the image. First, dihydroxyacetone phosphate (or glycerone phosphate) from glycolysis is used by the cytosolic enzyme glycerol-3-phosphate dehydrogenase [NAD(+)] to synthesize sn-glycerol 3-phosphate. Second, the mitochondrial outer membrane enzyme glycerol-3-phosphate acyltransferase esterifies an acyl-group to the sn-1 position of sn-glycerol 3-phosphate to form 1-acyl-sn-glycerol 3-phosphate (lysophosphatidic acid or LPA). Third, the enzyme 1-acyl-sn-glycerol-3-phosphate acyltransferase converts LPA into phosphatidic acid (PA or 1,2-diacyl-sn-glycerol 3-phosphate) by esterifying an acyl-group to the sn-2 position of the glycerol backbone. PA is then transferred to the inner mitochondrial membrane to continue cardiolipin synthesis. Fourth, magnesium-dependent phosphatidate cytidylyltransferase catalyzes the conversion of PA into CDP-diacylglycerol. Fifth, CDP-diacylglycerol--glycerol-3-phosphate 3-phosphatidyltransferase synthesizes phosphatidylglycerophosphate (PGP). Sixth, phosphatidylglycerophosphatase and protein-tyrosine phosphatase dephosphorylates PGP to form phosphatidylglycerol (PG). Last, cardiolipin synthase catalyzes the synthesis of cardiolipin by transferring a phosphatidyl group from a second CDP-diacylglycerol to PG. It requires a divalent metal cation cofactor.

References
PMID 15057822, PMID 22673903, PMID 15489334, PMID 15632090